Inositol phosphate metabolism in Bifidobacterium dentium JCVIHMP022
Subsystem of AGORA2 Bifidobacterium dentium JCVIHMP022, a genome-scale metabolic model of Bifidobacterium dentium JCVIHMP022, version 2.01. It holds 5 reactions and 3 genes.

1. Myo-inositol-1-phosphate isomerase, EC 5.5.1.4
   1D-myo-inositol 1-phosphate(2-) ⇌ D-Glucose 6-phosphate  (cytosol)
   Genes: HMPREF9003_RS06395

2. Myo-Inositol 1-Phosphatase, EC 3.1.3.25
   H2O + 1D-myo-inositol 1-phosphate(2-) → myo-inositol + phosphate  (cytosol)
   Genes: HMPREF9003_RS05775

3. Myo-Inositol 3-Phosphatase, EC 3.1.3.25
   H2O + 1D-myo-inositol 3-phosphate(2-) → myo-inositol + phosphate  (cytosol)
   Genes: HMPREF9003_RS05775

4. Myo-Inositol 4-Phosphatase, EC 3.1.3.25
   H2O + 1D-myo-inositol 4-phosphate(2-) → myo-inositol + phosphate  (cytosol)
   Genes: HMPREF9003_RS05775

5. myo-Inositol-hexakisphosphate 6-phosphohydrolase
   H2O + myo-inositol hexakisphosphate(12-) ⇌ myo-inositol 1,3,4,5,6-pentakisphosphate(10-) + phosphate  (cytosol)
   Genes: HMPREF9003_RS05790

Genes: HMPREF9003_RS06395, HMPREF9003_RS05775, HMPREF9003_RS05790